Beta-alanine metabolism in Escherichia coli EPECa14
Subsystem of AGORA2 Escherichia coli EPECa14, a genome-scale metabolic model of Escherichia coli EPECa14, version 2.01. It holds 8 reactions and 18 genes.

reaction | equation | compartment | EC | gene rule | PMID
ABUTD: Aminobutyraldehyde Dehydrogenase | 4-Aminobutanal + H2O + NAD+ → 4-Aminobutanoate + 2 H+ + NADH | cytosol | 1.2.1.-, 1.2.1.19, 1.2.1.3 | (WP_000115913.1 or WP_001075711.1 or WP_000153502.1 or WP_000183975.1) or ECEPECA14_RS21845 or (WP_001289165.1 or WP_000799956.1 or ECEPECA14_RS08415) or ECEPECA14_RS21715 | -
ABUTR: 4-Aminobutyraldehyde:nad[c]+ oxidoreductase | 4-Aminobutanal + H2O + NADP+ ⇌ 4-Aminobutanoate + 2 H+ + NADPH | cytosol | 1.2.1.3 | WP_000115913.1 or WP_000183975.1 or WP_001075711.1 or WP_000153502.1 | -
ASP1DC: Aspartate 1-Decarboxylase | L-aspartate + H+ → beta-alanine + CO2 | cytosol | 4.1.1.11, 4.1.1.15 | 670893.4.237.peg | -
BAMHH: beta-Alanyl-N(pai)-methyl-L-histidine hydrolase | Anserine + H2O ⇌ 3-Methylhistidine + beta-alanine | cytosol | - | WP_000444561.1 | -
CEBALAOR: N-(D-1-carboxyethyl)-beta-alanine:NAD+ oxidoreductase(beta-alanine-forming) | beta-Alanopine + H2O + NAD+ ⇌ beta-alanine + H+ + NADH + Pyruvate | cytosol | - | ECEPECA14_RS23485 or WP_000624375.1 | -
NABALAAH: N-Acetyl-beta-alanine amidohydrolase | H2O + N-Acetyl-beta-alanine ⇌ Acetate + beta-alanine | cytosol | - | WP_001324786.1 or ECEPECA14_RS06620 or WP_000271153.1 | -
BACOAAL: beta-Alanyl-CoA cmmonia-lyase | beta-Alanyl-CoA ⇌ H+ + Ammonium + acryloyl-CoA(4-) | cytosol | - | ECEPECA14_RS14230 or WP_001230069.1 | -
BAMPPALDOX: Beta-Aminopropion Aldehyde:NAD+ Oxidoreductase | beta-Aminopropion aldehyde + H2O + NAD+ → beta-alanine + 2 H+ + NADH | cytosol | - | (WP_000115913.1 or WP_000183975.1 or WP_001075711.1 or WP_000153502.1) or ECEPECA14_RS21715 | -